AGORA2 Bacillus licheniformis ATCC 14580: Tetrahydrobiopterin metabolism
Organism: Bacillus licheniformis ATCC 14580
3 reactions and 5 genes.

1. 6, 7-Dihydropteridine Reductase, EC 1.5.1.34
   6,7-dihydrobiopterin + H+ + NADH -> NAD+ + 5,6,7,8-tetrahydrobiopterin  (cytosol)
   Genes: g.649.peg.1217 or g.649.peg.1480 or g.649.peg.4088
   MetaNetX MNXR97436

2. GTP Cyclohydrolase I, EC 3.5.4.16
   GTP + H2O -> 7,8-dihydroneopterin 3-triphosphate(4-) + Formate + H+  (cytosol)
   Genes: 279010.5.peg.1112 or 279010.5.peg.264
   Rhea 17476; KEGG R00424; MetaNetX MNXR100453

3. NADPH:6, 7-Dihydropteridine Oxidoreductase Ec:1.5.1.34
   6,7-dihydrobiopterin + H+ + NADPH -> NADP+ + 5,6,7,8-tetrahydrobiopterin  (cytosol)
   Genes: g.649.peg.1217 or g.649.peg.1480 or g.649.peg.4088
   MetaNetX MNXR105334